A KEGG organism pathway
Organism: Serratia plymuthica 4Rx13 (Prokaryotes > Bacteria > Enterobacteria > Serratia)
Projected from a reference pathway through KEGG orthologs, so not all of it need apply to this organism.

## Reactions
Succinate + Quinone => Fumarate + Hydroquinone. Quinone + Succinate <=> Hydroquinone + Fumarate (R02164, EC 1.3.5.1). Catalysed by succinate dehydrogenase flavoprotein subunit: sdhA (SOD_c11350); succinate dehydrogenase iron-sulfur subunit: sdhB (SOD_c11360); succinate dehydrogenase cytochrome b subunit: sdhC (SOD_c11330); succinate dehydrogenase membrane anchor subunit: sdhD (SOD_c11340); succinate dehydrogenase flavoprotein subunit: frdA (SOD_c02890); succinate dehydrogenase iron-sulfur subunit: frdB (SOD_c02880); succinate dehydrogenase subunit C: frdC (SOD_c02870).
Ubiquinone + NADH + H+ => Ubiquinol + NAD+. Ubiquinone + NADH + H+ + 4 H+ <=> Ubiquinol + NAD+ + 4 H+ (R11945, EC 7.1.1.2). Catalysed by NADH-quinone oxidoreductase subunit A: nuoA (SOD_c32240); NADH-quinone oxidoreductase subunit B: nuoB (SOD_c32230); NADH-quinone oxidoreductase subunit E: nuoE (SOD_c32210); NADH-quinone oxidoreductase subunit F: nuoF (SOD_c32200); NADH-quinone oxidoreductase subunit G: nuoG (SOD_c32190); NADH-quinone oxidoreductase subunit H: nuoH (SOD_c32180); NADH-quinone oxidoreductase subunit I: nuoI (SOD_c32170); NADH-quinone oxidoreductase subunit J: nuoJ (SOD_c32160); NADH-quinone oxidoreductase subunit K: nuoK (SOD_c32150); NADH-quinone oxidoreductase subunit L: nuoL (SOD_c32140); NADH-quinone oxidoreductase subunit M: nuoM (SOD_c32130); NADH-quinone oxidoreductase subunit N: nuoN (SOD_c32120); NADH-quinone oxidoreductase subunit C/D: nuoC (SOD_c32220).

## Other genes on the map
ndh (SOD_c17560): NADH dehydrogenase Ndh [K03885; EC 1.6.5.9]
SOD_c34440: NADH dehydrogenase-like protein [K03885; EC 1.6.5.9]

This pathway is Oxidative phosphorylation - Serratia plymuthica 4Rx13.
KEGG pathway srl00190
Class: Metabolism > Energy metabolism

## Modules complete in this genome
Fumarate reductase, prokaryotes (M00150)
NADH:quinone oxidoreductase, prokaryotes (M00144)
Succinate dehydrogenase, prokaryotes (M00149)
Cytochrome o ubiquinol oxidase (M00417)
F-type ATPase, prokaryotes and chloroplasts (M00157)
